Transport [c, erm] in Saccharomyces cerevisiae S288C
Subsystem of The Consensus Genome-Scale Metabolic Model of Yeast (hongzhonglu/digital_cell_course), a genome-scale metabolic model of Saccharomyces cerevisiae S288C. It holds 72 reactions and 3 genes.

1. laurate transport, cytoplasm-ER membrane
   laurate [cytoplasm] ⇌ laurate [endoplasmic reticulum membrane]

2. myristate transport, cytoplasm-ER membrane
   myristate [cytoplasm] ⇌ myristate [endoplasmic reticulum membrane]

3. palmitate transport, cytoplasm-ER membrane
   palmitate [cytoplasm] ⇌ palmitate [endoplasmic reticulum membrane]

4. palmitoleate transport, cytoplasm-ER membrane
   palmitoleate [cytoplasm] ⇌ palmitoleate [endoplasmic reticulum membrane]

5. stearate transport, cytoplasm-ER membrane
   stearate [cytoplasm] ⇌ stearate [endoplasmic reticulum membrane]

6. oleate transport, cytoplasm-ER membrane
   oleate [cytoplasm] ⇌ oleate [endoplasmic reticulum membrane]

7. malonyl-CoA transport, cytoplasm-ER membrane
   malonyl-CoA [cytoplasm] ⇌ malonyl-CoA [endoplasmic reticulum membrane]

8. lauroyl-CoA transport, cytoplasm-ER membrane
   lauroyl-CoA [cytoplasm] ⇌ lauroyl-CoA [endoplasmic reticulum membrane]

9. myristoyl-CoA transport, cytoplasm-ER membrane
   myristoyl-CoA [cytoplasm] ⇌ myristoyl-CoA [endoplasmic reticulum membrane]

10. palmitoyl-CoA transport, cytoplasm-ER membrane
   palmitoyl-CoA [cytoplasm] ⇌ palmitoyl-CoA [endoplasmic reticulum membrane]

11. palmitoleoyl-CoA transport, cytoplasm-ER membrane
   palmitoleoyl-CoA(4-) [cytoplasm] ⇌ palmitoleoyl-CoA(4-) [endoplasmic reticulum membrane]

12. stearoyl-CoA transport, cytoplasm-ER membrane
   stearoyl-CoA [cytoplasm] ⇌ stearoyl-CoA [endoplasmic reticulum membrane]

13. oleoyl-CoA transport, cytoplasm-ER membrane
   oleoyl-CoA [cytoplasm] ⇌ oleoyl-CoA [endoplasmic reticulum membrane]

14. icosanoyl-CoA transport, cytoplasm-ER membrane
   icosanoyl-CoA [cytoplasm] ⇌ icosanoyl-CoA [endoplasmic reticulum membrane]

15. docosanoyl-CoA transport, cytoplasm-ER membrane
   docosanoyl-CoA [cytoplasm] ⇌ docosanoyl-CoA [endoplasmic reticulum membrane]

16. tetracosanoyl-CoA transport, cytoplasm-ER membrane
   tetracosanoyl-CoA [cytoplasm] ⇌ tetracosanoyl-CoA [endoplasmic reticulum membrane]

17. hexacosanoyl-CoA transport, cytoplasm-ER membrane
   hexacosanoyl-CoA [cytoplasm] ⇌ hexacosanoyl-CoA [endoplasmic reticulum membrane]

18. H+ transport, cytoplasm-ER membrane
   H+ [cytoplasm] ⇌ H+ [endoplasmic reticulum membrane]

19. H2O transport, cytoplasm-ER membrane
   H2O [cytoplasm] ⇌ H2O [endoplasmic reticulum membrane]
   Genes: AQY2 or AQY1

20. CO2 transport, cytoplasm-ER membrane
   CO2 [cytoplasm] ⇌ CO2 [endoplasmic reticulum membrane]

21. coenzyme A transport, cytoplasm-ER membrane
   CoA [cytoplasm] ⇌ CoA [endoplasmic reticulum membrane]

22. NADPH transport, cytoplasm-ER membrane
   NADPH [cytoplasm] ⇌ NADPH [endoplasmic reticulum membrane]

23. NADP(+) transport, cytoplasm-ER membrane
   NADP(+) [cytoplasm] ⇌ NADP(+) [endoplasmic reticulum membrane]

24. O2 transport, cytoplasm-ER membrane
   oxygen [cytoplasm] ⇌ oxygen [endoplasmic reticulum membrane]

25. NADH transport, cytoplasm-ER membrane
   NADH [cytoplasm] ⇌ NADH [endoplasmic reticulum membrane]

26. NAD transport, cytoplasm-ER membrane
   NAD [cytoplasm] ⇌ NAD [endoplasmic reticulum membrane]

27. glycerol 3-phosphate transport, cytoplasm-ER membrane
   glycerol 3-phosphate [cytoplasm] ⇌ glycerol 3-phosphate [endoplasmic reticulum membrane]

28. dihydroxyacetone phosphate transport, cytoplasm-ER membrane
   dihydroxyacetone phosphate [cytoplasm] ⇌ dihydroxyacetone phosphate [endoplasmic reticulum membrane]

29. diphosphate transport, cytoplasm-ER membrane
   diphosphate [cytoplasm] ⇌ diphosphate [endoplasmic reticulum membrane]

30. phosphate transport, cytoplasm-ER membrane
   phosphate [cytoplasm] ⇌ phosphate [endoplasmic reticulum membrane]

31. CTP transport, cytoplasm-ER membrane
   CTP [cytoplasm] ⇌ CTP [endoplasmic reticulum membrane]

32. CDP transport, cytoplasm-ER membrane
   CDP [cytoplasm] ⇌ CDP [endoplasmic reticulum membrane]

33. CMP transport, cytoplasm-ER membrane
   CMP [cytoplasm] ⇌ CMP [endoplasmic reticulum membrane]

34. CDP-ethanolamine transport, cytoplasm-ER membrane
   CDP-ethanolamine [cytoplasm] ⇌ CDP-ethanolamine [endoplasmic reticulum membrane]

35. CDP-choline transport, cytoplasm-ER membrane
   CDP-choline [cytoplasm] ⇌ CDP-choline [endoplasmic reticulum membrane]

36. ATP transport, cytoplasm-ER membrane
   ATP [cytoplasm] ⇌ ATP [endoplasmic reticulum membrane]

37. AMP transport, cytoplasm-ER membrane
   AMP [cytoplasm] ⇌ AMP [endoplasmic reticulum membrane]

38. L-serine transport, cytoplasm-ER membrane
   L-serine [cytoplasm] ⇌ L-serine [endoplasmic reticulum membrane]
   Genes: GAP1

39. myo-inositol transport, cytoplasm-ER membrane
   myo-inositol [cytoplasm] ⇌ myo-inositol [endoplasmic reticulum membrane]

40. S-adenosyl-L-methionine transport, cytoplasm-ER membrane
   S-adenosyl-L-methionine [cytoplasm] ⇌ S-adenosyl-L-methionine [endoplasmic reticulum membrane]

41. S-adenosyl-L-homocysteine transport, cytoplasm-ER membrane
   S-adenosyl-L-homocysteine [cytoplasm] ⇌ S-adenosyl-L-homocysteine [endoplasmic reticulum membrane]

42. episterol transport, cytoplasm-ER membrane
   episterol [cytoplasm] ⇌ episterol [endoplasmic reticulum membrane]

43. fecosterol transport, cytoplasm-ER membrane
   fecosterol [cytoplasm] ⇌ fecosterol [endoplasmic reticulum membrane]

44. lanosterol transport, cytoplasm-ER membrane
   lanosterol [cytoplasm] ⇌ lanosterol [endoplasmic reticulum membrane]

45. ergosterol transport, cytoplasm-ER membrane
   ergosterol [cytoplasm] ⇌ ergosterol [endoplasmic reticulum membrane]

46. zymosterol transport, cytoplasm-ER membrane
   zymosterol [cytoplasm] ⇌ zymosterol [endoplasmic reticulum membrane]

47. diglyceride (1-16:0, 2-16:1) transport, cytoplasm-ER membrane
   diglyceride (1-16:0, 2-16:1) [cytoplasm] ⇌ diglyceride (1-16:0, 2-16:1) [endoplasmic reticulum membrane]

48. diglyceride (1-16:1, 2-16:1) transport, cytoplasm-ER membrane
   diglyceride (1-16:1, 2-16:1) [cytoplasm] ⇌ diglyceride (1-16:1, 2-16:1) [endoplasmic reticulum membrane]

49. diglyceride (1-18:0, 2-16:1) transport, cytoplasm-ER membrane
   diglyceride (1-18:0, 2-16:1) [cytoplasm] ⇌ diglyceride (1-18:0, 2-16:1) [endoplasmic reticulum membrane]

50. diglyceride (1-18:1, 2-16:1) transport, cytoplasm-ER membrane
   diglyceride (1-18:1, 2-16:1) [cytoplasm] ⇌ diglyceride (1-18:1, 2-16:1) [endoplasmic reticulum membrane]

51. diglyceride (1-16:0, 2-18:1) transport, cytoplasm-ER membrane
   diglyceride (1-16:0, 2-18:1) [cytoplasm] ⇌ diglyceride (1-16:0, 2-18:1) [endoplasmic reticulum membrane]

52. diglyceride (1-16:1, 2-18:1) transport, cytoplasm-ER membrane
   diglyceride (1-16:1, 2-18:1) [cytoplasm] ⇌ diglyceride (1-16:1, 2-18:1) [endoplasmic reticulum membrane]

53. diglyceride (1-18:0, 2-18:1) transport, cytoplasm-ER membrane
   diglyceride (1-18:0, 2-18:1) [cytoplasm] ⇌ diglyceride (1-18:0, 2-18:1) [endoplasmic reticulum membrane]

54. diglyceride (1-18:1, 2-18:1) transport, cytoplasm-ER membrane
   diglyceride (1-18:1, 2-18:1) [cytoplasm] ⇌ diglyceride (1-18:1, 2-18:1) [endoplasmic reticulum membrane]

55. 1-phosphatidyl-1D-myo-inositol (1-16:0, 2-16:1) transport, cytoplasm-ER membrane
   1-phosphatidyl-1D-myo-inositol (1-16:0, 2-16:1) [cytoplasm] ⇌ 1-phosphatidyl-1D-myo-inositol (1-16:0, 2-16:1) [endoplasmic reticulum membrane]

56. 1-phosphatidyl-1D-myo-inositol (1-16:1, 2-16:1) transport, cytoplasm-ER membrane
   1-phosphatidyl-1D-myo-inositol (1-16:1, 2-16:1) [cytoplasm] ⇌ 1-phosphatidyl-1D-myo-inositol (1-16:1, 2-16:1) [endoplasmic reticulum membrane]

57. 1-phosphatidyl-1D-myo-inositol (1-18:0, 2-16:1) transport, cytoplasm-ER membrane
   1-phosphatidyl-1D-myo-inositol (1-18:0, 2-16:1) [cytoplasm] ⇌ 1-phosphatidyl-1D-myo-inositol (1-18:0, 2-16:1) [endoplasmic reticulum membrane]

58. 1-phosphatidyl-1D-myo-inositol (1-18:1, 2-16:1) transport, cytoplasm-ER membrane
   1-phosphatidyl-1D-myo-inositol (1-18:1, 2-16:1) [cytoplasm] ⇌ 1-phosphatidyl-1D-myo-inositol (1-18:1, 2-16:1) [endoplasmic reticulum membrane]

59. 1-phosphatidyl-1D-myo-inositol (1-16:0, 2-18:1) transport, cytoplasm-ER membrane
   1-phosphatidyl-1D-myo-inositol (1-16:0, 2-18:1) [cytoplasm] ⇌ 1-phosphatidyl-1D-myo-inositol (1-16:0, 2-18:1) [endoplasmic reticulum membrane]

60. 1-phosphatidyl-1D-myo-inositol (1-16:1, 2-18:1) transport, cytoplasm-ER membrane
   1-phosphatidyl-1D-myo-inositol (1-16:1, 2-18:1) [cytoplasm] ⇌ 1-phosphatidyl-1D-myo-inositol (1-16:1, 2-18:1) [endoplasmic reticulum membrane]

61. 1-phosphatidyl-1D-myo-inositol (1-18:0, 2-18:1) transport, cytoplasm-ER membrane
   1-phosphatidyl-1D-myo-inositol (1-18:0, 2-18:1) [cytoplasm] ⇌ 1-phosphatidyl-1D-myo-inositol (1-18:0, 2-18:1) [endoplasmic reticulum membrane]

62. 1-phosphatidyl-1D-myo-inositol (1-18:1, 2-18:1) transport, cytoplasm-ER membrane
   1-phosphatidyl-1D-myo-inositol (1-18:1, 2-18:1) [cytoplasm] ⇌ 1-phosphatidyl-1D-myo-inositol (1-18:1, 2-18:1) [endoplasmic reticulum membrane]

63. sn-glycero-3-phosphocholine transport, ER membrane-cytoplasm
   sn-glycero-3-phosphocholine [endoplasmic reticulum membrane] ⇌ sn-glycero-3-phosphocholine [cytoplasm]

64. ergosterol ester transport, ER membrane-cytoplasm
   ergosterol ester backbone [endoplasmic reticulum membrane] ⇌ ergosterol ester backbone [cytoplasm]
   Note: pseudo-reaction part of the SLIMEr formalism (PR #112); units in mg/gDWh

65. phosphatidyl-L-serine transport, ER membrane-cytoplasm
   phosphatidyl-L-serine backbone [endoplasmic reticulum membrane] ⇌ phosphatidyl-L-serine backbone [cytoplasm]
   Note: pseudo-reaction part of the SLIMEr formalism (PR #112); units in mg/gDWh

66. phosphatidylcholine transport, ER membrane-cytoplasm
   phosphatidylcholine backbone [endoplasmic reticulum membrane] ⇌ phosphatidylcholine backbone [cytoplasm]
   Note: pseudo-reaction part of the SLIMEr formalism (PR #112); units in mg/gDWh

67. phosphatidylethanolamine transport, ER membrane-cytoplasm
   phosphatidylethanolamine backbone [endoplasmic reticulum membrane] ⇌ phosphatidylethanolamine backbone [cytoplasm]
   Note: pseudo-reaction part of the SLIMEr formalism (PR #112); units in mg/gDWh

68. triglyceride transport, ER membrane-cytoplasm
   triglyceride backbone [endoplasmic reticulum membrane] ⇌ triglyceride backbone [cytoplasm]
   Note: pseudo-reaction part of the SLIMEr formalism (PR #112); units in mg/gDWh

69. phosphatidate transport
   phosphatidate backbone [endoplasmic reticulum membrane] → phosphatidate backbone [cytoplasm]
   Note: pseudo-reaction part of the SLIMEr formalism (PR #112); units in mg/gDWh

70. diglyceride transport
   diglyceride backbone [endoplasmic reticulum membrane] → diglyceride backbone [cytoplasm]
   Note: pseudo-reaction part of the SLIMEr formalism (PR #112); units in mg/gDWh

71. sn-2-acyl-1-lysophosphatidylinositol transport
   sn-2-acyl-1-lysophosphatidylinositol backbone [endoplasmic reticulum membrane] → sn-2-acyl-1-lysophosphatidylinositol backbone [cytoplasm]
   Note: pseudo-reaction part of the SLIMEr formalism (PR #112); units in mg/gDWh

72. ATP transport, EC 2.7.4.6
   ATP [cytoplasm] + ADP [endoplasmic reticulum membrane] ⇌ ADP [cytoplasm] + ATP [endoplasmic reticulum membrane]
   Note: added after Gapfilling (PR #185); rhea:34999; unknown transporter

Genes: AQY2, AQY1, GAP1